Citric acid cycle in Staphylococcus epidermidis M23864W2grey
Subsystem of AGORA2 Staphylococcus epidermidis M23864W2grey, a genome-scale metabolic model of Staphylococcus epidermidis M23864W2grey, version 2.01. It holds 22 reactions and 30 genes.

reaction | equation | compartment | EC | gene rule | PMID
ACONTa: aconitase (half-reaction A, Citrate hydro-lyase) | Citrate <-> cis-Aconitate + Water | cytosol | 4.2.1.3 | unknown gene and (HMPREF0794_RS09060 or WP_002456207.1) | -
ACONTb: aconitase (half-reaction B, Isocitrate hydro-lyase) | cis-Aconitate + Water <-> Isocitrate | cytosol | 4.2.1.3 | (WP_002456207.1 or HMPREF0794_RS09060) and unknown gene | -
ICDHxi: isocitrate dehydrogenase NAD irreversible | Isocitrate + Nicotinamide adenine dinucleotide -> 2-Oxoglutarate + Carbon dioxide + Nicotinamide adenine dinucleotide - reduced | cytosol | - | - | -
OOR2r: 2-oxoglutarate synthase (rev) | Carbon dioxide + Reduced ferredoxin + Succinyl-CoA <-> 2-Oxoglutarate + Coenzyme A + Oxidized ferredoxin + proton | cytosol | 1.2.7.3 | 525375.3.346_14.peg | -
r0163c: 2-oxoglutarate dehydrogenase | 2-Oxoglutarate + proton + Thiamine diphosphate -> 3-Carboxy-1-hydroxypropyl-ThPP + Carbon dioxide | cytosol | 1.2.4.2 | 525375.3.220_11.peg or 525375.3.221_12.peg | -
3CARLPDH: 3-Carboxy-1-hydroxypropyl-ThPP:lipoamide | 3-Carboxy-1-hydroxypropyl-ThPP + lipoamide <-> S-Succinyldihydrolipoamide + Thiamine diphosphate | cytosol | 1.2.4.2 | 525375.3.220_11.peg or 525375.3.221_12.peg | -
ICDHy: Isocitrate Dehydrogenase (NADP) | Isocitrate + Nicotinamide adenine dinucleotide phosphate -> 2-Oxoglutarate + Carbon dioxide + Nicotinamide adenine dinucleotide phosphate - reduced | cytosol | 1.1.1.42 | 525375.3.1417_7.peg | -
OAASr: Oxaloacetate synthase, reversible | Citrate + Coenzyme A + proton <-> Acetyl-CoA + Water + Oxaloacetate | cytosol | 2.3.3.1, 2.3.3.3, 4.1.3.7 | 525375.3.1416.peg | -
MDH: Malate Dehydrogenase | L-malate + Nicotinamide adenine dinucleotide <-> proton + Nicotinamide adenine dinucleotide - reduced + Oxaloacetate | cytosol | 1.1.1.299, 1.1.1.37 | 525375.3.2057_38.peg | -
OAACLi: ITP oxaloacetate carboxy lyase adding ITP phosphoenolpyruvate forming, irreversible | ITP(3-) + Oxaloacetate -> Carbon dioxide + IDP(3-) + Phosphoenolpyruvate | cytosol | - | HMPREF0794_RS08390 or WP_002456585.1 | -
PPCK: phosphoenolpyruvate carboxykinase | ATP + Oxaloacetate -> ADP + Carbon dioxide + Phosphoenolpyruvate | cytosol | 4.1.1.49 | 525375.3.1334_20.peg | -
SUCD4: succinate dehyrdogenase | Flavin adenine dinucleotide reduced + Ubiquinone-8 <-> Flavin adenine dinucleotide oxidized + Ubiquinol-8 | cytosol | 1.3.99.1 | ((sdhA or HMPREF0794_RS08150) and HMPREF0794_RS08155) or HMPREF0794_RS08145 | -
FRD7: fumarate reductase | Fumarate + Ubiquinol-8 -> Ubiquinone-8 + Succinate | cytosol | 1.3.99.1 | - | -
SUCD1i: succinate dehydrogenase | Flavin adenine dinucleotide oxidized + Succinate -> Flavin adenine dinucleotide reduced + Fumarate | cytosol | - | HMPREF0794_RS08145 and (sdhA or HMPREF0794_RS08150) and HMPREF0794_RS08155 | -
FUM: Fumarase | Fumarate + Water <-> L-malate | cytosol | 4.2.1.2 | 525375.3.12_36.peg | -
MALFADOi: (S)-Malate:FAD oxidoreductase, irreversible | Flavin adenine dinucleotide oxidized + L-malate -> Flavin adenine dinucleotide reduced + Oxaloacetate | cytosol | - | HMPREF0794_RS07190 or HMPREF0794_RS06235 or lqo or HMPREF0794_RS05180 or HMPREF0794_RS05630 or WP_002456641.1 | -
MDH2: Malate dehydrogenase (ubiquinone 8 as acceptor) | L-malate + Ubiquinone-8 -> Oxaloacetate + Ubiquinol-8 | cytosol | 1.1.5.4 | 525375.3.1014_40.peg or 525375.3.665_40.peg or 525375.3.884_40.peg | -
MDH3: Malate dehydrogenase (menaquinone 8 as acceptor) | L-malate + Menaquinone 8 -> Menaquinol 8 + Oxaloacetate | cytosol | 1.1.5.4 | 525375.3.1014_40.peg or 525375.3.665_40.peg or 525375.3.884_40.peg | -
SUCDi: succinate dehydrogenase (irreversible) | Ubiquinone-8 + Succinate -> Fumarate + Ubiquinol-8 | cytosol | 1.3.5.2 | 525375.3.470_28.peg or 525375.3.471_27.peg or 525375.3.472_32.peg | -
SUCDimq: succinate dehydrogenase (irreversible) (menaquinone8) | Menaquinone 8 + Succinate -> Fumarate + Menaquinol 8 | cytosol | - | 525375.3.470_28.peg or 525375.3.471_27.peg or 525375.3.472_32.peg | -
SUCOAS: succinyl-CoA synthetase (ADP-forming) | ATP + Coenzyme A + Succinate <-> ADP + hydrogenphosphate + Succinyl-CoA | cytosol | 6.2.1.5 | 525375.3.388_20.peg or 525375.3.389_21.peg | -
r0556ci: succinyl-CoA:enzyme N6-(dihydrolipoyl)lysine S-succinyltransferase, irreversible | dihydrolipoamide + Succinyl-CoA -> S-Succinyldihydrolipoamide + Coenzyme A | cytosol | - | 525375.3.220_11.peg or 525375.3.221_12.peg | -

Genes: 525375.3.220_11.peg, 525375.3.221_12.peg, HMPREF0794_RS09060, WP_002456207.1, 525375.3.12_36.peg, 525375.3.1417_7.peg, HMPREF0794_RS07190, HMPREF0794_RS06235, lqo, HMPREF0794_RS05180, HMPREF0794_RS05630, WP_002456641.1, 525375.3.2057_38.peg, 525375.3.1014_40.peg, 525375.3.665_40.peg, 525375.3.884_40.peg, HMPREF0794_RS08390, WP_002456585.1, 525375.3.1416.peg, 525375.3.346_14.peg, 525375.3.1334_20.peg, HMPREF0794_RS08145, sdhA, HMPREF0794_RS08150, HMPREF0794_RS08155, 525375.3.470_28.peg, 525375.3.471_27.peg, 525375.3.472_32.peg, 525375.3.388_20.peg, 525375.3.389_21.peg